One subsystem of AGORA2 Stenotrophomonas maltophilia ISMMS3, a genome-scale metabolic model of Stenotrophomonas maltophilia ISMMS3, version 2.01: 6 reactions and 9 genes.

1. (S)-3-Hydroxybutanoyl-coa[c] 3-epimerase, EC 5.1.2.3
   (S)-3-hydroxybutanoyl-CoA(4-) <-> (R)-3-hydroxybutanoyl-CoA(4-)  (cytosol)
   Genes: Stenotrophomonas_maltophilia_ISMMS3__.RAST.CDS.3301

2. (R)-3-Hydroxybutanoate:NAD+ oxidoreductase, EC 1.1.1.30
   (R)-3-hydroxybutyrate + NAD+ <-> Acetoacetate + H+ + NADH  (cytosol)
   Genes: Stenotrophomonas_maltophilia_ISMMS3__.RAST.CDS.1903

3. Hydroxymethylglutaryl-CoA lyase, EC 4.1.3.4
   Hydroxymethylglutaryl-CoA -> Acetoacetate + Acetyl-CoA  (cytosol)
   Genes: Stenotrophomonas_maltophilia_ISMMS3__.RAST.CDS.2022

4. succinate-semialdehyde dehydrogenase (NAD), reversible, EC 1.2.1.16, 1.2.1.24
   H2O + NAD+ + Succinic semialdehyde <-> 2 H+ + NADH + Succinate  (cytosol)
   Genes: Stenotrophomonas_maltophilia_ISMMS3__.RAST.CDS.1488 or Stenotrophomonas_maltophilia_ISMMS3__.RAST.CDS.2054

5. acyl-CoA dehydrogenase (butanoyl-CoA), EC 1.3.8.1
   crotonoyl-CoA(4-) + H+ + NADH <-> Butanoyl-CoA + NAD+  (cytosol)
   Genes: Stenotrophomonas_maltophilia_ISMMS3__.RAST.CDS.3384 or Stenotrophomonas_maltophilia_ISMMS3__.RAST.CDS.2910 or Stenotrophomonas_maltophilia_ISMMS3__.RAST.CDS.2580

6. acyl-CoA dehydrogenase (butanoyl-CoA)
   Butanoyl-CoA + FAD -> crotonoyl-CoA(4-) + FADH2  (cytosol)
   Genes: Stenotrophomonas_maltophilia_ISMMS3__.RAST.CDS.228

Genes: Stenotrophomonas_maltophilia_ISMMS3__.RAST.CDS.3301, Stenotrophomonas_maltophilia_ISMMS3__.RAST.CDS.3384, Stenotrophomonas_maltophilia_ISMMS3__.RAST.CDS.2910, Stenotrophomonas_maltophilia_ISMMS3__.RAST.CDS.2580, Stenotrophomonas_maltophilia_ISMMS3__.RAST.CDS.228, Stenotrophomonas_maltophilia_ISMMS3__.RAST.CDS.1903, Stenotrophomonas_maltophilia_ISMMS3__.RAST.CDS.2022, Stenotrophomonas_maltophilia_ISMMS3__.RAST.CDS.1488, Stenotrophomonas_maltophilia_ISMMS3__.RAST.CDS.2054

Subsystem: Butanoate metabolism